Transport of unknown mechanism in an organism or community that the file does not name
Subsystem of W294_S159.asm1 (Gibbons-Lab/2023_cdiff_venturelli), a genome-scale metabolic model of an organism or community that the file does not name. It holds 10 reactions and 1 gene.
The model file names no subsystems; reactions are grouped by the subsystem or pathway that their identifiers have in BiGG, VMH, KEGG or MetaCyc, so a group may be only a fragment of its pathway.

reaction | equation | compartment | EC | gene rule | PMID
ADtr: Acetamide transport, extracellular | Acetamide [extracellular space] -> Acetamide [cytosol] | several | - | - | -
BTNTe: Release of biotin across the basolatral membrane | Biotin [cytosol] <-> Biotin [extracellular space] | several | - | W294_S159_k141_90_229 | -
DH23t | 2,3-Dihydroxybenzoate [cytosol] + H+ [cytosol] -> 2,3-dihydroxybenzoate [extracellular space] | several | - | - | -
HAMt | Hydroxylamine [extracellular space] -> Hydroxylamine [cytosol] | several | - | - | -
IBTOLt | Isobutanol [cytosol] -> Isobutanol [extracellular space] | several | - | - | -
IBUTt | Isobutyric acid [cytosol] -> Isobutyric acid [extracellular space] | several | - | - | -
ICAPt | Isocaproate [cytosol] -> Isocaproate [extracellular space] | several | - | - | -
M4POt | 4-methylphenol [cytosol] -> 4-methylphenol [extracellular space] | several | - | - | -
TMAMt | Trimethylamine [extracellular space] <-> Trimethylamine [cytosol] | several | - | - | -
THMtrbc: Thiamine transprot (passive - red blood cell) | Thiamin [extracellular space] <-> Thiamin [cytosol] | several | - | - | -